AGORA2 Salmonella enterica subsp enterica serovar Montevideo str CT 02035327: Valine, leucine, and isoleucine metabolism
Organism: Salmonella enterica subsp enterica serovar Montevideo str CT 02035327
33 reactions and 32 genes.

reaction | equation | compartment | EC | gene rule | PMID
ACOADH2: acyl-CoA dehydrogenase (Isobutiryl-CoA) | 2 isobutyryl-CoA(4-) + O2 → 2 2-Methylprop-2-enoyl-CoA + 2 H2O | cytosol | 1.3.8.1 | SEEM5327_RS32450 | -
IBCOAMPO: 2-Methylpropanoyl-coa[c]:(acceptor) 2,3-oxidoreductase | FAD + isobutyryl-CoA(4-) ⇌ 2-Methylprop-2-enoyl-CoA + FADH2 | cytosol | 1.3.8.1, 1.3.8.7, 1.3.99.12 | SEEM5327_RS40245 | -
DHAD1: dihydroxy-acid dehydratase (2,3-dihydroxy-3-methylbutanoate) | (R)-2,3-Dihydroxy-3-methylbutanoate → 3-methyl-2-oxobutanoate + H2O | cytosol | 4.2.1.9 | 882862.3.2978.peg or 882862.3.879.peg | -
3MOBS: 3-methyl-2-oxobutanoate synthase | 3-Carboxy-3-hydroxy-4-methylpentanoate + CoA + H+ ⇌ 3-methyl-2-oxobutanoate + Acetyl-CoA + H2O | cytosol | 2.3.3.13, 4.1.3.12 | 882862.3.2525.peg | -
VALTA: Valine Transaminase | 2-Oxoglutarate + L-valine ⇌ 3-methyl-2-oxobutanoate + L-glutamate | cytosol | 2.6.1.42, 2.6.1.6 | 882862.3.878_18.peg | -
VPAMTr: Valine-pyruvate aminotransferase, reversible | Pyruvate + L-valine ⇌ 3-methyl-2-oxobutanoate + L-alanine | cytosol | 2.6.1.66 | 882862.3.2817.peg | -
ILETA: Isoleucine Transaminase | 2-Oxoglutarate + L-isoleucine ⇌ 3-methyl-2-oxopentanoate + L-glutamate | cytosol | 2.6.1.42 | 882862.3.878_18.peg | -
OIVD3: 2-oxoisovalerate dehydrogenase (acylating; 3-methyl-2-oxopentanoate) | 3-methyl-2-oxopentanoate + CoA + NAD+ → 2-methylbutanoyl-CoA(4-) + CO2 + NADH | cytosol | 1.2.1.25 | - | -
2MECOAOX: (S)-2-methylbutanoyl-coa[c]:acceptor 2,3-oxidoreductase | 2-methylbutanoyl-CoA(4-) + FAD ⇌ 2-methylcrotonoyl-CoA(4-) + FADH2 | cytosol | 1.3.8.1, 1.3.8.7, 1.3.99.12 | SEEM5327_RS40245 | -
ACOAD20: (S)-2-methylbutanoyl-CoA:oxygen 2,3-oxidoreductase | 2 2-methylbutanoyl-CoA(4-) + O2 → 2 2-methylcrotonoyl-CoA(4-) + 2 H2O | cytosol | 1.3.8.1 | SEEM5327_RS32450 | -
LEUTA: Leucine Transaminase | 2-Oxoglutarate + L-leucine ⇌ 4-methyl-2-oxopentanoate + L-glutamate | cytosol | 2.6.1.42, 2.6.1.6, 2.6.1.67 | 882862.3.878_18.peg | -
OIVD1r: 2-oxoisovalerate dehydrogenase (acylating; 4-methyl-2-oxopentaoate) | 4-methyl-2-oxopentanoate + CoA + NAD+ ⇌ CO2 + Isovaleryl-CoA + NADH | cytosol | 1.2.1.25 | - | -
HIBD: 3 hydroxyisobutyrate dehydrogenase | 3-hydroxy-2-methylpropanoate + NAD+ → 2-methyl-3-oxopropanoate + H+ + NADH | cytosol | 1.1.1.31 | SEEM5327_RS27985 or SEEM5327_RS31200 | -
MMSAD1: methylmalonate-semialdehyde dehydrogenase | 2-methyl-3-oxopropanoate + CoA + NAD+ → CO2 + NADH + Propanoyl-CoA | cytosol | 1.2.1.27 | SEEM5327_RS34095 | -
IPMD2: (2R,3S)-3-methylmalate:NAD+ oxidoreductase | D-erythro-3-Methylmalate + NAD+ → 2-Oxobutanoate + CO2 + NADH | cytosol | - | 882862.3.2524.peg | -
ACHBPL: (S)-2-Aceto-2-hydroxybutanoate pyruvate-lyase (carboxylating) | 2-Oxobutanoate + Hydroxy ethyl Thiamin diphosphate ⇌ (S)-2-Aceto-2-hydroxybutanoate + Thiamine diphosphate | cytosol | 2.2.1.6 | 882862.3.2527_6.peg or 882862.3.2528_7.peg or 882862.3.4162_6.peg or 882862.3.4163_7.peg or 882862.3.876_6.peg or 882862.3.877_7.peg | -
2AHBUTI: (S)-2-Aceto-2-hydroxybutanoate isomerase | (S)-2-Aceto-2-hydroxybutanoate ⇌ (R)-3-Hydroxy-3-methyl-2-oxopentanoate | cytosol | 1.1.1.86, 5.4.99.3 | SEEM5327_RS27635 | -
23DHMPO: (R)-2,3-Dihydroxy-3-methylpentanoate:NADP+ oxidoreductase | (R)-2,3-Dihydroxy-3-methylpentanoate + NADP+ ⇌ (R)-3-Hydroxy-3-methyl-2-oxopentanoate + H+ + NADPH | cytosol | 1.1.1.86 | SEEM5327_RS27635 | -
KARA2: ketol-acid reductoisomerase (2-Acetolactate) | (S)-2-Aceto-2-hydroxybutanoate + H+ + NADPH ⇌ (R)-2,3-Dihydroxy-3-methylpentanoate + NADP+ | cytosol | 1.1.1.86 | 882862.3.884.peg | -
DHAD2: Dihydroxy-acid dehydratase (2,3-dihydroxy-3-methylpentanoate) | (R)-2,3-Dihydroxy-3-methylpentanoate → 3-methyl-2-oxopentanoate + H2O | cytosol | 4.2.1.9 | 882862.3.2978.peg or 882862.3.879.peg | -
ACLS_a: pyruvatethiamin diphosphate acetaldehydetransferase | H+ + Pyruvate + Thiamine diphosphate → CO2 + Hydroxy ethyl Thiamin diphosphate | cytosol | 2.2.1.6 | SEEM5327_RS25695 or ((SEEM5327_RS35495 or SEEM5327_RS27590 or SEEM5327_RS43255) and (SEEM5327_RS27595 or SEEM5327_RS43260 or SEEM5327_RS35500)) or SEEM5327_RS35675 | -
ACLS_b: 2-Acetolactate pyruvate-lyase (carboxylating) | (S)-2-Acetolactate + Thiamine diphosphate ⇌ Hydroxy ethyl Thiamin diphosphate + Pyruvate | cytosol | 2.2.1.6 | 882862.3.2527_6.peg or 882862.3.2528_7.peg or 882862.3.4162_6.peg or 882862.3.4163_7.peg or 882862.3.876_6.peg or 882862.3.877_7.peg | -
LPAMS: Lipoamide synthase | S-Acetyldihydrolipoamide + Thiamine diphosphate → Hydroxy ethyl Thiamin diphosphate + lipoamide | cytosol | 1.2.4.1 | SEEM5327_RS35675 | -
IPMDr: 3-isopropylmalate dehydrogenase (EC 1.1.1.85) | 3-Carboxy-2-hydroxy-4-methylpentanoate + NAD+ ⇌ 3-Carboxy-4-methyl-2-oxopentanoate + H+ + NADH | cytosol | 1.1.1.85 | 882862.3.2524.peg | -
OMCDC: 2-Oxo-4-methyl-3-carboxypentanoate decarboxylation | 3-Carboxy-4-methyl-2-oxopentanoate + H+ → 4-methyl-2-oxopentanoate + CO2 | cytosol | 1.1.1.85 | - | -
IPPMIa: 3-isopropylmalate dehydratase | 3-Carboxy-2-hydroxy-4-methylpentanoate ⇌ 2-Isopropylmaleate + H2O | cytosol | 4.2.1.33 | 882862.3.2522_16.peg or 882862.3.2523_15.peg | -
IPPMIb: 2-isopropylmalate hydratase | 2-Isopropylmaleate + H2O ⇌ 3-Carboxy-3-hydroxy-4-methylpentanoate | cytosol | 4.2.1.33 | 882862.3.2522_16.peg or 882862.3.2523_15.peg | -
KARA1: ketol-acid reductoisomerase (2,3-dihydroxy-3-methylbutanoate) | (R)-2,3-Dihydroxy-3-methylbutanoate + NADP+ ⇌ (S)-2-Acetolactate + H+ + NADPH | cytosol | 1.1.1.86 | 882862.3.884.peg | -
ALACI: (S)-2-Acetolactate isomerase | (S)-2-Acetolactate ⇌ 2-Oxo-3-hydroxyisovalerate | cytosol | 5.4.99.3, 1.1.1.86 | 882862.3.884.peg | -
KARA3: ketol-acid reductoisomerase (2,3-dihydroxy-3-methylbutanoate) | (R)-2,3-Dihydroxy-3-methylbutanoate + NADP+ ⇌ 2-Oxo-3-hydroxyisovalerate + H+ + NADPH | cytosol | 1.1.1.86 | 882862.3.884.peg | -
MACCOAT: 2-Methylacetyl-CoA thiolase | 2-methylacetoacetyl-CoA(4-) + CoA → Acetyl-CoA + Propanoyl-CoA | cytosol | 2.3.1.16 | SEEM5327_RS27980 or SEEM5327_RS31205 | -
MMSAD2: methylmalonate-semialdehyde dehydrogenase (propanol) | CoA + NAD+ + Propanal → H+ + NADH + Propanoyl-CoA | cytosol | 1.2.1.27 | SEEM5327_RS36575 | -
MMSAD3: methylmalonate-semialdehyde dehydrogenase (malonic semialdehyde) | CoA + 3-oxopropanoate + NAD+ → Acetyl-CoA + CO2 + NADH | cytosol | 1.2.1.27 | SEEM5327_RS34095 | -

Genes: SEEM5327_RS27635, SEEM5327_RS40245, 882862.3.2525.peg, 882862.3.2527_6.peg, 882862.3.2528_7.peg, 882862.3.4162_6.peg, 882862.3.4163_7.peg, 882862.3.876_6.peg, 882862.3.877_7.peg, SEEM5327_RS25695, SEEM5327_RS35495, SEEM5327_RS27590, SEEM5327_RS43255, SEEM5327_RS27595, SEEM5327_RS43260, SEEM5327_RS35500, SEEM5327_RS35675, SEEM5327_RS32450, 882862.3.884.peg, 882862.3.2978.peg, 882862.3.879.peg, SEEM5327_RS27985, SEEM5327_RS31200, 882862.3.878_18.peg, 882862.3.2524.peg, 882862.3.2522_16.peg, 882862.3.2523_15.peg, SEEM5327_RS27980, SEEM5327_RS31205, SEEM5327_RS34095, SEEM5327_RS36575, 882862.3.2817.peg